Cardiolipin Biosynthesis CL(a-15:0/16:0/i-21:0/23:0) (SMP0235116)

Organism: Homo sapiens
Category: Metabolite Pathway / Metabolic

Summary:
Cardiolipin (CL) is an important component of the inner mitochondrial membrane where it constitutes about 20% of the total lipid composition. It is essential for the optimal function of numerous enzymes that are involved in mitochondrial energy metabolism (Wikipedia). Cardiolipin biosynthesis occurs mainly in the mitochondria, but there also exists an alternative synthesis route for CDP-diacylglycerol that takes place in the endoplasmic reticulum. This second route may supplement this pathway. All membrane-localized enzymes are coloured dark green in the image. First, dihydroxyacetone phosphate (or glycerone phosphate) from glycolysis is used by the cytosolic enzyme glycerol-3-phosphate dehydrogenase [NAD(+)] to synthesize sn-glycerol 3-phosphate. Second, the mitochondrial outer membrane enzyme glycerol-3-phosphate acyltransferase esterifies an acyl-group to the sn-1 position of sn-glycerol 3-phosphate to form 1-acyl-sn-glycerol 3-phosphate (lysophosphatidic acid or LPA). Third, the enzyme 1-acyl-sn-glycerol-3-phosphate acyltransferase converts LPA into phosphatidic acid (PA or 1,2-diacyl-sn-glycerol 3-phosphate) by esterifying an acyl-group to the sn-2 position of the glycerol backbone. PA is then transferred to the inner mitochondrial membrane to continue cardiolipin synthesis. Fourth, magnesium-dependent phosphatidate cytidylyltransferase catalyzes the conversion of PA into CDP-diacylglycerol. Fifth, CDP-diacylglycerol--glycerol-3-phosphate 3-phosphatidyltransferase synthesizes phosphatidylglycerophosphate (PGP). Sixth, phosphatidylglycerophosphatase and protein-tyrosine phosphatase dephosphorylates PGP to form phosphatidylglycerol (PG). Last, cardiolipin synthase catalyzes the synthesis of cardiolipin by transferring a phosphatidyl group from a second CDP-diacylglycerol to PG. It requires a divalent metal cation cofactor.

Reactions among these elements:
1. Dihydroxyacetone phosphate + NADH => Glycerol 3-phosphate + NAD; enzyme: Glycerol-3-phosphate dehydrogenase [NAD(+)], cytoplasmic (GPD1)

Proteins:
Glycerol-3-phosphate dehydrogenase [NAD(+)], cytoplasmic (GPD1, P21695); 1-Acyl-sn-glycerol-3-phosphate acyltransferase epsilon (AGPAT5, Q9NUQ2); Phosphatidate cytidylyltransferase 2 (CDS2, O95674); CDP-diacylglycerol--glycerol-3-phosphate 3-phosphatidyltransferase, mitochondrial (PGS1, Q32NB8); Phosphatidylglycerophosphatase and protein-tyrosine phosphatase 1 (PTPMT1, Q8WUK0); Cardiolipin synthase (CRLS1, Q9UJA2); Glycerol-3-phosphate acyltransferase

Genes in the diagram:
GPAM

Metabolites:
Anteisopentadecanoyl-CoA; Coenzyme A; Cytidine monophosphate; Cytidine triphosphate; Dihydroxyacetone phosphate; Glycerol 3-phosphate; Hydrogen Ion; NAD; NADH; PG(16:0/16:0); Phosphate; Pyrophosphate; Water

References:
PMID 16678169, PMID 21173190, PMID 22409430, PMID 18238778, PMID 16460752, PMID 24549054, PMID 7772607, PMID 14702039, PMID 17974005